Pathway: Peroxisome - Campylobacter jejuni subsp. jejuni MTVDSCj20
KEGG pathway cjv04146
Organism: Campylobacter jejuni subsp. jejuni MTVDSCj20 (Prokaryotes > Bacteria > Campylobacterota > Campylobacter)
Projected from a reference pathway through KEGG orthologs, so not all of it need apply to this organism.
Class: Cellular Processes > Transport and catabolism

Peroxisomes are essential organelles that play a key role in redox signalling and lipid homeostasis. They contribute to many crucial metabolic processes such as fatty acid oxidation, biosynthesis of ether lipids and free radical detoxification. The biogenesis of peroxisomes starts with the early peroxins PEX3, PEX16 and PEX19 and proceeds via several steps. The import of membrane proteins into peroxisomes needs PEX19 for recognition, targeting and insertion via docking at PEX3. Matrix proteins in the cytosol are recognized by peroxisomal targeting signals (PTS) and transported to the docking complex at the peroxisomal membrane. Peroxisomes' deficiencies lead to severe and often fatal inherited peroxisomal disorders (PD). PDs are usually classified in two groups. The first group is disorders of peroxisome biogenesis which include Zellweger syndrome, and the second group is single peroxisomal enzyme deficiencies.

## Genes
* icd (MTVDSCj20_0548): isocitrate dehydrogenase, monomeric [K00031; EC 1.1.1.42]
* katA (MTVDSCj20_1365): catalase [K03781; EC 1.11.1.6]
* sodB (MTVDSCj20_0168): superoxide dismutase (Fe) [K04564; EC 1.15.1.1]
